One subsystem of Path2Models BMID000000142712, a genome-scale metabolic model of Chlamydia trachomatis A/363: 13 reactions and 15 genes.
The model assigns no subsystems; reactions are grouped by the KEGG pathway of their KEGG reaction, so a group may be only a fragment of its pathway. Arrows are two-way because the pipeline did not curate directions.

- H(+) + UDP-N-acetylmuramoyl-L-alanyl-D-glutamyl-6-carboxy-L-lysyl-D-alanyl-D-alanine + ADP + phosphate <-> UDP-N-acetylmuramoyl-L-alanyl-D-gamma-glutamyl-meso-2,6-diaminoheptanedioate(4-) + ATP + D-alanyl-D-alanine in the intracellular. UDP-N-acetylmuramoyl-L-alanyl-D-glutamyl-meso-2,6-diaminoheptanedioate:D-alanyl-D-alanine ligase(ADP-forming) (EC 6.3.2.10, 6.3.2.15), encoded by A363_00818 or MetaCyc_GJU4_805_MONOMER.
- H(+) + ADP + UDP-N-acetyl-alpha-D-muramoyl-L-alanyl-gamma-D-glutamyl-L-lysyl-D-alanyl-D-alanine + phosphate <-> ATP + D-alanyl-D-alanine + UDP-N-acetylmuramoyl-L-alanyl-D-gamma-glutamyl-L-lysine(3-) in the intracellular. UDP-N-acetylmuramoyl-L-alanyl-D-glutamyl-L-lysine:alanyl-D-alanine ligase (ADP-forming) (EC 6.3.2.10), encoded by A363_00818.
- H(+) + D-alanyl-D-alanine + ADP + phosphate <-> 2 D-alanine zwitterion + ATP in the intracellular. D-alanine:D-alanine ligase (ADP-forming) (EC 6.3.2.4), encoded by MetaCyc_GJU4_811_MONOMER.
- H(+) + UDP-N-acetylmuramoyl-L-alanyl-D-gamma-glutamyl-meso-2,6-diaminoheptanedioate(4-) + ADP + phosphate <-> ATP + meso-2,6-diaminopimelic acid dizwitterion + UDP-N-acetylmuramoyl-L-alanyl-D-glutamate(4-) in the intracellular. UDP-N-acetylmuramoyl-L-alanyl-D-glutamate:(L)-meso-2,6-diaminoheptanedioate gamma-ligase (ADP-forming) (EC 6.3.2.13), encoded by A363_00286 or MetaCyc_GJU4_283_MONOMER.
- H(+) + ADP + phosphate + UDP-N-acetylmuramoyl-L-alanyl-D-glutamate(4-) <-> UDP-N-acetylmuramoyl-L-alaninate(3-) + ATP + D-glutamate in the intracellular. UDP-N-acetylmuramoyl-L-alanine:D-glutamate ligase(ADP-forming) (EC 6.3.2.9), encoded by A363_00820 or MetaCyc_GJU4_807_MONOMER.
- H(+) + UDP-N-acetylmuramoyl-L-alaninate(3-) + ADP + phosphate <-> ATP + L-alanine zwitterion + UDP-N-acetyl-alpha-D-muramate in the intracellular. UDP-N-acetylmuramate:L-alanine ligase (ADP-forming) (EC 6.3.2.8), encoded by MetaCyc_GJU4_811_MONOMER.
- H(+) + NADH(2-) + UDP-N-acetyl-3-O-(1-carboxylatovinyl)-alpha-D-glucosamine <-> UDP-N-acetyl-alpha-D-muramate + NAD(+) in the intracellular. UDP-N-acetylmuramate:NADP+ oxidoreductase (EC 1.1.1.158), encoded by A363_00896.
- H(+) + UDP-N-acetyl-3-O-(1-carboxylatovinyl)-alpha-D-glucosamine + NADPH <-> NADP(+) + UDP-N-acetyl-alpha-D-muramate in the intracellular. UDP-N-acetylmuramate:NADP+ oxidoreductase (EC 1.1.1.158), encoded by A363_00896 or MetaCyc_GJU4_885_MONOMER.
- H(+) + undecaprenyldiphosphonato-N-acetyl-(N-acetylglucosaminyl)muramoyl-L-alanyl-gamma-D-glutamyl-L-lysyl-D-alanyl-D-alanine + UDP <-> undecaprenyldiphosphonato-N-acetylmuramoyl-L-alanyl-D-gamma-glutamyl-L-lysyl-D-alanyl-D-alanine + UDP-N-acetyl-alpha-D-glucosamine(2-) in the intracellular. UDP-N-acetyl-D-glucosamine:N-acetyl-alpha-D-muramyl(oyl-L-Ala-gamma-D-Glu-L-Lys-D-Ala-D-Ala)-diphosphoundecaprenol 4-beta-N-acetylglucosaminlytransferase (EC 2.4.1.227), encoded by A363_00823 or MetaCyc_GJU4_810_MONOMER.
- undecaprenyldiphosphonato-N-acetylmuramoyl-L-alanyl-D-gamma-glutamyl-L-lysyl-D-alanyl-D-alanine + UMP(2-) <-> UDP-N-acetyl-alpha-D-muramoyl-L-alanyl-gamma-D-glutamyl-L-lysyl-D-alanyl-D-alanine + ditrans,octacis-undecaprenyl phosphate in the intracellular. UDPMurAc(oyl-L-Ala-D-gamma-Glu-L-Lys-D-Ala-D-Ala):undecaprenyl-phosphate phospho-N-acetylmuramoyl-pentapeptide-transferase (EC 2.7.8.13), encoded by A363_00819.
- UDP-N-acetylmuramoyl-L-alanyl-D-glutamyl-6-carboxy-L-lysyl-D-alanyl-D-alanine + ditrans,octacis-undecaprenyl phosphate <-> N-acetylmuramoyl-L-alanyl-D-glutamyl-meso-2,6-diaminopimelyl-D-alanyl-D-alanine-diphosphoundecaprenol + UMP(2-) in the intracellular. UDP-N-acetylmuramoyl-L-alanyl-gamma-D-glutamyl-meso-2,6-diaminopimeloyl-D-alanyl-D-alanine:undecaprenyl-phosphate phospho-N-acetylmuramoyl-pentapeptide-transferase (EC 2.7.8.13), encoded by A363_00819 or MetaCyc_GJU4_806_MONOMER.
- H(+) + N-acetylmuramoyl-L-alanyl-D-glutamyl-meso-2,6-diaminopimelyl-D-alanyl-D-alanine-diphosphoundecaprenyl-N-acetylglucosamine + UDP <-> N-acetylmuramoyl-L-alanyl-D-glutamyl-meso-2,6-diaminopimelyl-D-alanyl-D-alanine-diphosphoundecaprenol + UDP-N-acetyl-alpha-D-glucosamine(2-) in the intracellular. UDP-N-acetyl-D-glucosamine:undecaprenyl-diphospho-N-acetylmuramoyl-L-alanyl-gamma-D-glutamyl-meso-2,6-diaminopimeloyl-D-alanyl-D-alanine 4-beta-N-acetylglucosaminlytransferase (EC 2.4.1.227), encoded by A363_00823 or MetaCyc_GJU4_810_MONOMER.
- UDP-N-acetyl-alpha-D-glucosamine(2-) + phosphoenolpyruvate <-> UDP-N-acetyl-3-O-(1-carboxylatovinyl)-alpha-D-glucosamine + phosphate in the intracellular. Phosphoenolpyruvate:UDP-N-acetyl-D-glucosamine 1-carboxyvinyl-transferase (EC 2.5.1.7), encoded by A363_00489 or MetaCyc_GJU4_482_MONOMER.

Subsystem: Peptidoglycan biosynthesis